Biosynthesis of amino acids - Thermobifida fusca
KEGG pathway tfu01230
Organism: Thermobifida fusca (Prokaryotes > Bacteria > Actinomycetota > Thermobifida)
Genes are placed on KEGG's reference pathway by orthology. The organism may not use every step.
Class: Pathway map

Valine/isoleucine biosynthesis, pyruvate => valine / 2-oxobutanoate => isoleucine (module M00019, complete in this genome)
1. Pyruvate => (S)-2-Acetolactate. (S)-2-Acetolactate + CO2 <=> 2 Pyruvate (R00226, EC 2.2.1.6). Catalysed by acetolactate synthase I/II/III large subunit: Tfu_0611; acetolactate synthase I/III small subunit: Tfu_0612.
2. (S)-2-Acetolactate <=> 3-Hydroxy-3-methyl-2-oxobutanoic acid (R05071, EC 1.1.1.86). Catalysed by ketol-acid reductoisomerase: Tfu_0613.
3. 3-Hydroxy-3-methyl-2-oxobutanoic acid => (R)-2,3-Dihydroxy-3-methylbutanoate. (R)-2,3-Dihydroxy-3-methylbutanoate + NADP+ <=> 3-Hydroxy-3-methyl-2-oxobutanoic acid + NADPH + H+ (R04440, EC 1.1.1.86). Catalysed by ketol-acid reductoisomerase: Tfu_0613.
Alternative to steps 2-3: (S)-2-Acetolactate => (R)-2,3-Dihydroxy-3-methylbutanoate. (R)-2,3-Dihydroxy-3-methylbutanoate + NADP+ <=> (S)-2-Acetolactate + NADPH + H+ (R04439, EC 1.1.1.86). Catalysed by ketol-acid reductoisomerase: Tfu_0613.
4. (R)-2,3-Dihydroxy-3-methylbutanoate => 3-Methyl-2-oxobutanoic acid. (R)-2,3-Dihydroxy-3-methylbutanoate <=> 3-Methyl-2-oxobutanoic acid + H2O (R04441, EC 4.2.1.9). Catalysed by dihydroxy-acid dehydratase: Tfu_2209.
5. 3-Methyl-2-oxobutanoic acid <=> L-Valine. L-Valine + 2-Oxoglutarate <=> 3-Methyl-2-oxobutanoic acid + L-Glutamate (R01214, EC 2.6.1.42). Catalysed by branched-chain amino acid aminotransferase: Tfu_0616, Tfu_2112.
6. New starting compound: 2-Oxobutanoate => (S)-2-Aceto-2-hydroxybutanoate. Pyruvate + 2-Oxobutanoate <=> (S)-2-Aceto-2-hydroxybutanoate + CO2 (R08648, EC 2.2.1.6). Catalysed by acetolactate synthase I/II/III large subunit: Tfu_0611; acetolactate synthase I/III small subunit: Tfu_0612.
7. (S)-2-Aceto-2-hydroxybutanoate <=> (R)-3-Hydroxy-3-methyl-2-oxopentanoate (R05069, EC 1.1.1.86). Catalysed by ketol-acid reductoisomerase: Tfu_0613.
8. (R)-3-Hydroxy-3-methyl-2-oxopentanoate => (R)-2,3-Dihydroxy-3-methylpentanoate. (R)-2,3-Dihydroxy-3-methylpentanoate + NADP+ <=> (R)-3-Hydroxy-3-methyl-2-oxopentanoate + NADPH + H+ (R05068, EC 1.1.1.86). Catalysed by ketol-acid reductoisomerase: Tfu_0613.
9. (R)-2,3-Dihydroxy-3-methylpentanoate => (S)-3-Methyl-2-oxopentanoic acid. (R)-2,3-Dihydroxy-3-methylpentanoate <=> (S)-3-Methyl-2-oxopentanoic acid + H2O (R05070, EC 4.2.1.9). Catalysed by dihydroxy-acid dehydratase: Tfu_2209.
10. (S)-3-Methyl-2-oxopentanoic acid <=> L-Isoleucine. L-Isoleucine + 2-Oxoglutarate <=> (S)-3-Methyl-2-oxopentanoic acid + L-Glutamate (R02199, EC 2.6.1.42). Catalysed by branched-chain amino acid aminotransferase: Tfu_0616, Tfu_2112.

Lysine biosynthesis, succinyl-DAP pathway, aspartate => lysine (module M00016, complete in this genome)
1. L-Aspartate => 4-Phospho-L-aspartate. ATP + L-Aspartate <=> ADP + 4-Phospho-L-aspartate (R00480, EC 2.7.2.4). Catalysed by aspartate kinase: Tfu_0043.
2. 4-Phospho-L-aspartate => L-Aspartate 4-semialdehyde. L-Aspartate 4-semialdehyde + Orthophosphate + NADP+ <=> 4-Phospho-L-aspartate + NADPH + H+ (R02291, EC 1.2.1.11). Catalysed by aspartate-semialdehyde dehydrogenase: Tfu_0042.
3. L-Aspartate 4-semialdehyde => (2S,4S)-4-Hydroxy-2,3,4,5-tetrahydrodipicolinate. L-Aspartate 4-semialdehyde + Pyruvate <=> (2S,4S)-4-Hydroxy-2,3,4,5-tetrahydrodipicolinate + H2O (R10147, EC 4.3.3.7). Catalysed by 4-hydroxy-tetrahydrodipicolinate synthase: Tfu_0791, Tfu_1715.
4. (2S,4S)-4-Hydroxy-2,3,4,5-tetrahydrodipicolinate => 2,3,4,5-Tetrahydrodipicolinate. 2,3,4,5-Tetrahydrodipicolinate + NAD+ + H2O <=> (2S,4S)-4-Hydroxy-2,3,4,5-tetrahydrodipicolinate + NADH + H+ (R04198, EC 1.17.1.8). Catalysed by 4-hydroxy-tetrahydrodipicolinate reductase: Tfu_0786. Alternatively: 2,3,4,5-Tetrahydrodipicolinate + NADP+ + H2O <=> (2S,4S)-4-Hydroxy-2,3,4,5-tetrahydrodipicolinate + NADPH + H+ (R04199, EC 1.17.1.8). Catalysed by 4-hydroxy-tetrahydrodipicolinate reductase: Tfu_0786.
5. 2,3,4,5-Tetrahydrodipicolinate => N-Succinyl-2-L-amino-6-oxoheptanedioate. Succinyl-CoA + 2,3,4,5-Tetrahydrodipicolinate + H2O <=> CoA + N-Succinyl-2-L-amino-6-oxoheptanedioate (R04365, EC 2.3.1.117). Catalysed by 2,3,4,5-tetrahydropyridine-2,6-dicarboxylate N-succinyltransferase: Tfu_0494.
6. N-Succinyl-2-L-amino-6-oxoheptanedioate => N-Succinyl-LL-2,6-diaminoheptanedioate. N-Succinyl-LL-2,6-diaminoheptanedioate + 2-Oxoglutarate <=> N-Succinyl-2-L-amino-6-oxoheptanedioate + L-Glutamate (R04475, EC 2.6.1.17). Catalysed by acetylornithine/N-succinyldiaminopimelate aminotransferase: Tfu_2054; N-succinyldiaminopimelate aminotransferase: Tfu_0568.
7. N-Succinyl-LL-2,6-diaminoheptanedioate => LL-2,6-Diaminoheptanedioate. N-Succinyl-LL-2,6-diaminoheptanedioate + H2O <=> Succinate + LL-2,6-Diaminoheptanedioate (R02734, EC 3.5.1.18). Catalysed by succinyl-diaminopimelate desuccinylase: Tfu_0495.
8. LL-2,6-Diaminoheptanedioate <=> meso-2,6-Diaminoheptanedioate (R02735, EC 5.1.1.7). Catalysed by diaminopimelate epimerase: Tfu_0816.
9. meso-2,6-Diaminoheptanedioate => L-Lysine. meso-2,6-Diaminoheptanedioate <=> L-Lysine + CO2 (R00451, EC 4.1.1.20). Catalysed by diaminopimelate decarboxylase: Tfu_2425.

Histidine biosynthesis, PRPP => histidine (module M00026, complete in this genome)
1. 5-Phospho-alpha-D-ribose 1-diphosphate => 1-(5-Phospho-D-ribosyl)-ATP. 1-(5-Phospho-D-ribosyl)-ATP + Diphosphate <=> ATP + 5-Phospho-alpha-D-ribose 1-diphosphate (R01071, EC 2.4.2.17). Catalysed by ATP phosphoribosyltransferase: Tfu_0174.
2. 1-(5-Phospho-D-ribosyl)-ATP => Phosphoribosyl-AMP. 1-(5-Phospho-D-ribosyl)-ATP + H2O <=> Phosphoribosyl-AMP + Diphosphate (R04035, EC 3.6.1.31). Catalysed by phosphoribosyl-ATP pyrophosphohydrolase: Tfu_0175.
3. Phosphoribosyl-AMP => 5-(5-Phospho-D-ribosylaminoformimino)-1-(5-phosphoribosyl)-imidazole-4-carboxamide. Phosphoribosyl-AMP + H2O <=> 5-(5-Phospho-D-ribosylaminoformimino)-1-(5-phosphoribosyl)-imidazole-4-carboxamide (R04037, EC 3.5.4.19). Catalysed by phosphoribosyl-AMP cyclohydrolase: Tfu_1159.
4. 5-(5-Phospho-D-ribosylaminoformimino)-1-(5-phosphoribosyl)-imidazole-4-carboxamide <=> N-(5'-Phospho-D-1'-ribulosylformimino)-5-amino-1-(5''-phospho-D-ribosyl)-4-imidazolecarboxamide (R04640, EC 5.3.1.16). Catalysed by phosphoribosyl isomerase A: Tfu_1155.
5. N-(5'-Phospho-D-1'-ribulosylformimino)-5-amino-1-(5''-phospho-D-ribosyl)-4-imidazolecarboxamide => D-erythro-1-(Imidazol-4-yl)glycerol 3-phosphate. N-(5'-Phospho-D-1'-ribulosylformimino)-5-amino-1-(5''-phospho-D-ribosyl)-4-imidazolecarboxamide + L-Glutamine <=> D-erythro-1-(Imidazol-4-yl)glycerol 3-phosphate + 1-(5'-Phosphoribosyl)-5-amino-4-imidazolecarboxamide + L-Glutamate (R04558, EC 4.3.2.10). Catalysed by imidazole glycerol-phosphate synthase subunit HisF: Tfu_1156; imidazole glycerol-phosphate synthase subunit HisH: Tfu_1154.
6. D-erythro-1-(Imidazol-4-yl)glycerol 3-phosphate => 3-(Imidazol-4-yl)-2-oxopropyl phosphate. D-erythro-1-(Imidazol-4-yl)glycerol 3-phosphate <=> 3-(Imidazol-4-yl)-2-oxopropyl phosphate + H2O (R03457, EC 4.2.1.19). Catalysed by imidazoleglycerol-phosphate dehydratase: Tfu_1152.
7. 3-(Imidazol-4-yl)-2-oxopropyl phosphate => L-Histidinol phosphate. L-Histidinol phosphate + 2-Oxoglutarate <=> 3-(Imidazol-4-yl)-2-oxopropyl phosphate + L-Glutamate (R03243, EC 2.6.1.9). Catalysed by histidinol-phosphate aminotransferase: Tfu_1151, Tfu_2223, Tfu_3018.
8. L-Histidinol phosphate => L-Histidinol. L-Histidinol phosphate + H2O <=> L-Histidinol + Orthophosphate (R03013, EC 3.1.3.15). Catalysed by histidinol-phosphatase: Tfu_0542.
9. L-Histidinol => L-Histidinal. L-Histidinol + NAD+ <=> L-Histidinal + NADH + H+ (R03012, EC 1.1.1.23). Catalysed by histidinol dehydrogenase: Tfu_1150.
10. L-Histidinal => L-Histidine. L-Histidinal + H2O + NAD+ <=> L-Histidine + NADH + H+ (R01163, EC 1.1.1.23). Catalysed by histidinol dehydrogenase: Tfu_1150.

Tryptophan biosynthesis, chorismate => tryptophan (module M00023, complete in this genome)
1. Chorismate => Anthranilate. Chorismate + Ammonia <=> Anthranilate + Pyruvate + H2O (R00985, EC 4.1.3.27). Catalysed by anthranilate synthase: Tfu_1386. Alternatively: Chorismate + L-Glutamine <=> Anthranilate + Pyruvate + L-Glutamate (R00986, EC 4.1.3.27). Catalysed by anthranilate synthase: Tfu_1386.
2. Anthranilate => N-(5-Phospho-D-ribosyl)anthranilate. N-(5-Phospho-D-ribosyl)anthranilate + Diphosphate <=> Anthranilate + 5-Phospho-alpha-D-ribose 1-diphosphate (R01073, EC 2.4.2.18). Catalysed by anthranilate phosphoribosyltransferase: Tfu_1024.
3. N-(5-Phospho-D-ribosyl)anthranilate <=> 1-(2-Carboxyphenylamino)-1-deoxy-D-ribulose 5-phosphate (R03509, EC 5.3.1.24). Catalysed by phosphoribosyl isomerase A: Tfu_1155.
4. 1-(2-Carboxyphenylamino)-1-deoxy-D-ribulose 5-phosphate => Indoleglycerol phosphate. 1-(2-Carboxyphenylamino)-1-deoxy-D-ribulose 5-phosphate <=> Indoleglycerol phosphate + CO2 + H2O (R03508, EC 4.1.1.48). Catalysed by indole-3-glycerol phosphate synthase: Tfu_1164.
5. Indoleglycerol phosphate => L-Tryptophan. L-Serine + Indoleglycerol phosphate <=> L-Tryptophan + D-Glyceraldehyde 3-phosphate + H2O (R02722, EC 4.2.1.20). Catalysed by tryptophan synthase alpha chain: Tfu_1166; tryptophan synthase beta chain: Tfu_1165.

Glycolysis, core module involving three-carbon compounds (module M00002, complete in this genome)
1. Glycerone phosphate <=> D-Glyceraldehyde 3-phosphate. D-Glyceraldehyde 3-phosphate <=> Glycerone phosphate (R01015, EC 5.3.1.1). Catalysed by triosephosphate isomerase (TIM): Tfu_2015.
2. D-Glyceraldehyde 3-phosphate <=> 3-Phospho-D-glyceroyl phosphate. D-Glyceraldehyde 3-phosphate + Orthophosphate + NAD+ <=> 3-Phospho-D-glyceroyl phosphate + NADH + H+ (R01061, EC 1.2.1.12). Catalysed by glyceraldehyde 3-phosphate dehydrogenase (phosphorylating): Tfu_2017.
3. 3-Phospho-D-glyceroyl phosphate <=> 3-Phospho-D-glycerate. ATP + 3-Phospho-D-glycerate <=> ADP + 3-Phospho-D-glyceroyl phosphate (R01512, EC 2.7.2.3). Catalysed by phosphoglycerate kinase: Tfu_2016.
4. 3-Phospho-D-glycerate <=> 2-Phospho-D-glycerate. 2-Phospho-D-glycerate <=> 3-Phospho-D-glycerate (R01518, EC 5.4.2.11). Catalysed by 2,3-bisphosphoglycerate-dependent phosphoglycerate mutase: Tfu_2911.
5. 2-Phospho-D-glycerate <=> Phosphoenolpyruvate. 2-Phospho-D-glycerate <=> Phosphoenolpyruvate + H2O (R00658, EC 4.2.1.11). Catalysed by enolase 1/2/3: Tfu_0428.
6. Phosphoenolpyruvate => Pyruvate. ATP + Pyruvate <=> ADP + Phosphoenolpyruvate (R00200, EC 2.7.1.40). Catalysed by pyruvate kinase: Tfu_1179.

Threonine biosynthesis, aspartate => homoserine => threonine (module M00018, complete in this genome)
1. L-Aspartate => 4-Phospho-L-aspartate. Reaction R00480 (Tfu_0043), as in step 1 of module M00016.
2. 4-Phospho-L-aspartate => L-Aspartate 4-semialdehyde. Reaction R02291 (Tfu_0042), as in step 2 of module M00016.
3. L-Aspartate 4-semialdehyde => L-Homoserine. L-Homoserine + NAD+ <=> L-Aspartate 4-semialdehyde + NADH + H+ (R01773, EC 1.1.1.3). Catalysed by homoserine dehydrogenase: Tfu_2424. Alternatively: L-Homoserine + NADP+ <=> L-Aspartate 4-semialdehyde + NADPH + H+ (R01775, EC 1.1.1.3). Catalysed by homoserine dehydrogenase: Tfu_2424.
4. L-Homoserine => O-Phospho-L-homoserine. ATP + L-Homoserine <=> ADP + O-Phospho-L-homoserine (R01771, EC 2.7.1.39). Catalysed by homoserine kinase: Tfu_2422.
5. O-Phospho-L-homoserine => L-Threonine. O-Phospho-L-homoserine + H2O <=> L-Threonine + Orthophosphate (R01466, EC 4.2.3.1). Catalysed by threonine synthase: Tfu_0226, Tfu_2423.

Ornithine biosynthesis, glutamate => ornithine (module M00028, complete in this genome)
1. L-Glutamate => N-Acetyl-L-glutamate. Acetyl-CoA + L-Glutamate <=> CoA + N-Acetyl-L-glutamate (R00259, EC 2.3.1.1). Catalysed by amino-acid N-acetyltransferase: Tfu_2879; glutamate N-acetyltransferase / amino-acid N-acetyltransferase: Tfu_2056.
2. N-Acetyl-L-glutamate => N-Acetyl-L-glutamate 5-phosphate. ATP + N-Acetyl-L-glutamate <=> ADP + N-Acetyl-L-glutamate 5-phosphate (R02649, EC 2.7.2.8). Catalysed by acetylglutamate kinase: Tfu_2055.
3. N-Acetyl-L-glutamate 5-phosphate => N-Acetyl-L-glutamate 5-semialdehyde. N-Acetyl-L-glutamate 5-semialdehyde + Orthophosphate + NADP+ <=> N-Acetyl-L-glutamate 5-phosphate + NADPH + H+ (R03443, EC 1.2.1.38). Catalysed by N-acetyl-gamma-glutamyl-phosphate reductase: Tfu_2057.
4. N-Acetyl-L-glutamate 5-semialdehyde => N-Acetylornithine. N-Acetylornithine + 2-Oxoglutarate <=> N-Acetyl-L-glutamate 5-semialdehyde + L-Glutamate (R02283, EC 2.6.1.11). Catalysed by acetylornithine/N-succinyldiaminopimelate aminotransferase: Tfu_2054.
5. N-Acetylornithine => L-Ornithine. N-Acetylornithine + L-Glutamate <=> L-Ornithine + N-Acetyl-L-glutamate (R02282, EC 2.3.1.35). Catalysed by glutamate N-acetyltransferase / amino-acid N-acetyltransferase: Tfu_2056.

Pentose phosphate pathway, non-oxidative phase, fructose-6P => ribose-5P (module M00007, complete in this genome)
1. D-Fructose 6-phosphate + D-Glyceraldehyde 3-phosphate <=> D-Erythrose 4-phosphate + D-Xylulose 5-phosphate (R01067, EC 2.2.1.1). Catalysed by transketolase: Tfu_2002.
2. D-Erythrose 4-phosphate + D-Fructose 6-phosphate <=> Sedoheptulose 7-phosphate + D-Glyceraldehyde 3-phosphate. Sedoheptulose 7-phosphate + D-Glyceraldehyde 3-phosphate <=> D-Erythrose 4-phosphate + D-Fructose 6-phosphate (R08575, EC 2.2.1.2). Catalysed by transaldolase: Tfu_2003.
3. Sedoheptulose 7-phosphate + D-Glyceraldehyde 3-phosphate <=> D-Ribose 5-phosphate + D-Xylulose 5-phosphate (R01641, EC 2.2.1.1). Catalysed by transketolase: Tfu_2002.
4. D-Xylulose 5-phosphate <=> D-Ribulose 5-phosphate. D-Ribulose 5-phosphate <=> D-Xylulose 5-phosphate (R01529, EC 5.1.3.1). Catalysed by ribulose-phosphate 3-epimerase: Tfu_1077.
5. D-Ribulose 5-phosphate <=> D-Ribose 5-phosphate. D-Ribose 5-phosphate <=> D-Ribulose 5-phosphate (R01056, EC 5.3.1.6). Catalysed by ribose 5-phosphate isomerase B: Tfu_2202.

Serine biosynthesis, glycerate-3P => serine (module M00020, complete in this genome)
1. 3-Phospho-D-glycerate <=> 3-Phosphonooxypyruvate. 3-Phospho-D-glycerate + NAD+ <=> 3-Phosphonooxypyruvate + NADH + H+ (R01513, EC 1.1.1.95). Catalysed by D-3-phosphoglycerate dehydrogenase / 2-oxoglutarate reductase: Tfu_0614.
2. 3-Phosphonooxypyruvate <=> O-Phospho-L-serine. O-Phospho-L-serine + 2-Oxoglutarate <=> 3-Phosphonooxypyruvate + L-Glutamate (R04173, EC 2.6.1.52). Catalysed by phosphoserine aminotransferase: Tfu_0246.
3. O-Phospho-L-serine => L-Serine. O-Phospho-L-serine + H2O <=> L-Serine + Orthophosphate (R00582, EC 3.1.3.3). Catalysed by phosphoserine phosphatase: Tfu_0136.

Citrate cycle, first carbon oxidation, oxaloacetate => 2-oxoglutarate (module M00010, complete in this genome)
1. Oxaloacetate + Acetyl-CoA => Citrate. Citrate + CoA <=> Acetyl-CoA + H2O + Oxaloacetate (R00351, EC 2.3.3.1). Catalysed by citrate synthase: Tfu_0247.
2. Citrate => Isocitrate. Citrate <=> cis-Aconitate + H2O (R01325, EC 4.2.1.3). Catalysed by aconitate hydratase A / 2-methylisocitrate dehydratase: Tfu_1925. Then: Isocitrate <=> cis-Aconitate + H2O (R01900, EC 4.2.1.3). Catalysed by aconitate hydratase A / 2-methylisocitrate dehydratase: Tfu_1925. Alternatively: Citrate <=> Isocitrate (R01324, EC 4.2.1.3). Catalysed by aconitate hydratase A / 2-methylisocitrate dehydratase: Tfu_1925.
3. Isocitrate => 2-Oxoglutarate. Isocitrate + NADP+ <=> Oxalosuccinate + NADPH + H+ (R01899, EC 1.1.1.42). Catalysed by isocitrate dehydrogenase: Tfu_2568. Then: Oxalosuccinate <=> 2-Oxoglutarate + CO2 (R00268, EC 1.1.1.42). Catalysed by isocitrate dehydrogenase: Tfu_2568. Alternatively: Isocitrate + NADP+ <=> 2-Oxoglutarate + CO2 + NADPH + H+ (R00267, EC 1.1.1.42). Catalysed by isocitrate dehydrogenase: Tfu_2568.

Proline biosynthesis, glutamate => proline (module M00015, complete in this genome)
1. L-Glutamate => L-Glutamyl 5-phosphate. ATP + L-Glutamate <=> ADP + L-Glutamyl 5-phosphate (R00239, EC 2.7.2.11). Catalysed by glutamate 5-kinase: Tfu_2179.
2. L-Glutamyl 5-phosphate => L-Glutamate 5-semialdehyde. L-Glutamate 5-semialdehyde + Orthophosphate + NADP+ <=> L-Glutamyl 5-phosphate + NADPH + H+ (R03313, EC 1.2.1.41). Catalysed by glutamate-5-semialdehyde dehydrogenase: Tfu_2175.
3. L-Glutamate 5-semialdehyde => (S)-1-Pyrroline-5-carboxylate. L-Glutamate 5-semialdehyde <=> (S)-1-Pyrroline-5-carboxylate + H2O (R03314). Non-enzymatic.
4. (S)-1-Pyrroline-5-carboxylate => L-Proline. L-Proline + NADP+ <=> (S)-1-Pyrroline-5-carboxylate + NADPH + H+ (R01251, EC 1.5.1.2). Catalysed by pyrroline-5-carboxylate reductase: Tfu_2708.

Arginine biosynthesis, ornithine => arginine (module M00844, complete in this genome)
1. Carbamoyl phosphate + L-Ornithine => L-Citrulline. Carbamoyl phosphate + L-Ornithine <=> Orthophosphate + L-Citrulline (R01398, EC 2.1.3.3). Catalysed by ornithine carbamoyltransferase: Tfu_1992.
2. L-Citrulline + L-Aspartate => N-(L-Arginino)succinate. ATP + L-Citrulline + L-Aspartate <=> AMP + Diphosphate + N-(L-Arginino)succinate (R01954, EC 6.3.4.5). Catalysed by argininosuccinate synthase: Tfu_2052.
3. N-(L-Arginino)succinate => L-Arginine + Fumarate. N-(L-Arginino)succinate <=> Fumarate + L-Arginine (R01086, EC 4.3.2.1). Catalysed by argininosuccinate lyase: Tfu_2051.

Methionine biosynthesis, aspartate => homoserine => methionine (module M00017, partly present)
1. L-Aspartate => 4-Phospho-L-aspartate. Reaction R00480 (Tfu_0043), as in step 1 of module M00016.
2. 4-Phospho-L-aspartate => L-Aspartate 4-semialdehyde. Reaction R02291 (Tfu_0042), as in step 2 of module M00016.
3. L-Aspartate 4-semialdehyde => L-Homoserine. Reaction R01773 (Tfu_2424), as in step 3 of module M00018. Alternatively: Reaction R01775 (Tfu_2424), as in step 3 of module M00018.
4. L-Homoserine => O-Succinyl-L-homoserine. Succinyl-CoA + L-Homoserine <=> CoA + O-Succinyl-L-homoserine (R01777, EC 2.3.1.46). Catalysed by homoserine O-acetyltransferase/O-succinyltransferase: Tfu_2822.
5. O-Succinyl-L-homoserine => L-Cystathionine. O-Succinyl-L-homoserine + L-Cysteine <=> L-Cystathionine + Succinate (R03260, EC 2.5.1.48). Catalysed by cystathionine gamma-synthase: Tfu_0440.
6. From the product of step 3: L-Homoserine => O-Phospho-L-homoserine. Reaction R01771 (Tfu_2422), as in step 4 of module M00018.
7. O-Phospho-L-homoserine => L-Cystathionine. Reaction R13363. No gene is listed for this step.
8. L-Cystathionine => L-Homocysteine. Reaction R01286. No gene is listed for this step.
9. L-Homocysteine => L-Methionine. 5-Methyltetrahydrofolate + L-Homocysteine <=> Tetrahydrofolate + L-Methionine (R00946, EC 2.1.1.13). Catalysed by 5-methyltetrahydrofolate--homocysteine methyltransferase: Tfu_1825.

Shikimate pathway, phosphoenolpyruvate + erythrose-4P => chorismate (module M00022, partly present)
1. Phosphoenolpyruvate + D-Erythrose 4-phosphate => 2-Dehydro-3-deoxy-D-arabino-heptonate 7-phosphate. Phosphoenolpyruvate + D-Erythrose 4-phosphate + H2O <=> 2-Dehydro-3-deoxy-D-arabino-heptonate 7-phosphate + Orthophosphate (R01826, EC 2.5.1.54). Catalysed by 3-deoxy-7-phosphoheptulonate synthase: Tfu_2350; 3-deoxy-7-phosphoheptulonate synthase: Tfu_1039.
2. 2-Dehydro-3-deoxy-D-arabino-heptonate 7-phosphate => 3-Dehydroquinate. 2-Dehydro-3-deoxy-D-arabino-heptonate 7-phosphate <=> 3-Dehydroquinate + Orthophosphate (R03083, EC 4.2.3.4). Catalysed by 3-dehydroquinate synthase: Tfu_1092.
3. 3-Dehydroquinate => 3-Dehydroshikimate. 3-Dehydroquinate <=> 3-Dehydroshikimate + H2O (R03084, EC 4.2.1.10). Catalysed by 3-dehydroquinate dehydratase II: Tfu_1635.
4. 3-Dehydroshikimate => Shikimate. Reaction R02413. No gene is listed for this step.
5. Shikimate => Shikimate 3-phosphate. ATP + Shikimate <=> ADP + Shikimate 3-phosphate (R02412, EC 2.7.1.71). Catalysed by shikimate kinase: Tfu_1091.
6. Shikimate 3-phosphate => 5-O-(1-Carboxyvinyl)-3-phosphoshikimate. Phosphoenolpyruvate + Shikimate 3-phosphate <=> Orthophosphate + 5-O-(1-Carboxyvinyl)-3-phosphoshikimate (R03460, EC 2.5.1.19). Catalysed by 3-phosphoshikimate 1-carboxyvinyltransferase: Tfu_0544.
7. 5-O-(1-Carboxyvinyl)-3-phosphoshikimate => Chorismate. 5-O-(1-Carboxyvinyl)-3-phosphoshikimate <=> Chorismate + Orthophosphate (R01714, EC 4.2.3.5). Catalysed by chorismate synthase: Tfu_1090.

Phenylalanine biosynthesis, chorismate => phenylpyruvate => phenylalanine (module M00024, partly present)
1. Chorismate <=> Prephenate (R01715, EC 5.4.99.5). Catalysed by chorismate mutase: Tfu_1207.
2. Prephenate => Phenylpyruvate. Prephenate <=> Phenylpyruvate + H2O + CO2 (R01373, EC 4.2.1.51). Catalysed by prephenate dehydratase: Tfu_3053.
3. Phenylpyruvate => L-Phenylalanine. L-Phenylalanine + 2-Oxoglutarate <=> Phenylpyruvate + L-Glutamate (R00694, EC 2.6.1.1, 2.6.1.9). Catalysed by aspartate aminotransferase: Tfu_2253, Tfu_2661; histidinol-phosphate aminotransferase: Tfu_1151, Tfu_2223, Tfu_3018.

Tyrosine biosynthesis, chorismate => HPP => tyrosine (module M00025, partly present)
1. Chorismate => Prephenate. Reaction R01715 (Tfu_1207), as in step 1 of module M00024.
2. Prephenate => 3-(4-Hydroxyphenyl)pyruvate. Prephenate + NAD+ <=> 3-(4-Hydroxyphenyl)pyruvate + CO2 + NADH + H+ (R01728, EC 1.3.1.12). Catalysed by prephenate dehydrogenase: Tfu_1208.
3. 3-(4-Hydroxyphenyl)pyruvate => L-Tyrosine. L-Tyrosine + 2-Oxoglutarate <=> 3-(4-Hydroxyphenyl)pyruvate + L-Glutamate (R00734, EC 2.6.1.1, 2.6.1.9). Catalysed by aspartate aminotransferase: Tfu_2253, Tfu_2661; histidinol-phosphate aminotransferase: Tfu_1151, Tfu_2223, Tfu_3018.

Isoleucine biosynthesis, pyruvate => 2-oxobutanoate (module M00535, partly present)
1. Pyruvate => (R)-2-Methylmalate. Reaction R07399. No gene is listed for this step.
2. (R)-2-Methylmalate => 2-Methylmaleate. (R)-2-Methylmalate <=> 2-Methylmaleate + H2O (R03896, EC 4.2.1.35). Catalysed by 3-isopropylmalate/(R)-2-methylmalate dehydratase large subunit: Tfu_0626; 3-isopropylmalate/(R)-2-methylmalate dehydratase small subunit: Tfu_0627.
3. 2-Methylmaleate => D-erythro-3-Methylmalate. 2-Methylmaleate + H2O <=> D-erythro-3-Methylmalate (R03898, EC 4.2.1.35). Catalysed by 3-isopropylmalate/(R)-2-methylmalate dehydratase large subunit: Tfu_0626; 3-isopropylmalate/(R)-2-methylmalate dehydratase small subunit: Tfu_0627.
4. D-erythro-3-Methylmalate => 2-Oxobutanoate. 2-Oxobutanoate + CO2 + NADH + H+ <=> D-erythro-3-Methylmalate + NAD+ (R00994, EC 1.1.1.85). Catalysed by 3-isopropylmalate dehydrogenase: Tfu_0615.

Formaldehyde assimilation, ribulose monophosphate pathway (module M00345, partly present)
1. D-Ribulose 5-phosphate + Formaldehyde <=> D-arabino-Hex-3-ulose 6-phosphate. Reaction R05338. No gene is listed for this step.
2. D-arabino-Hex-3-ulose 6-phosphate <=> D-Fructose 6-phosphate. Reaction R05339. No gene is listed for this step.
3. D-Fructose 6-phosphate <=> D-Fructose 1,6-bisphosphate. ATP + D-Fructose 6-phosphate <=> ADP + D-Fructose 1,6-bisphosphate (R00756, EC 2.7.1.11). Catalysed by ATP-dependent phosphofructokinase / diphosphate-dependent phosphofructokinase: Tfu_1037.
4. D-Fructose 1,6-bisphosphate <=> D-Glyceraldehyde 3-phosphate. D-Fructose 1,6-bisphosphate <=> Glycerone phosphate + D-Glyceraldehyde 3-phosphate (R01068, EC 4.1.2.13). Catalysed by fructose-bisphosphate aldolase, class II: Tfu_3010.

Further reactions
L-Threonine => 2-Oxobutanoate. L-Threonine <=> 2-Oxobutanoate + Ammonia (R00996, EC 4.3.1.19). Catalysed by threonine dehydratase: Tfu_1741.
L-Methionine => S-Adenosyl-L-methionine. Orthophosphate + Diphosphate + S-Adenosyl-L-methionine <=> ATP + L-Methionine + H2O (R00177, EC 2.5.1.6). Catalysed by S-adenosylmethionine synthetase: Tfu_1065.
L-Arginine => L-Ornithine + Urea. L-Arginine + H2O <=> L-Ornithine + Urea (R00551, EC 3.5.3.1). Catalysed by arginase: Tfu_1543.
L-Arogenate => L-Phenylalanine. L-Arogenate <=> L-Phenylalanine + H2O + CO2 (R00691, EC 4.2.1.51). Catalysed by prephenate dehydratase: Tfu_3053.
L-Serine + L-Homocysteine => L-Cystathionine. L-Serine + L-Homocysteine <=> L-Cystathionine + H2O (R01290, EC 4.2.1.22). Catalysed by cystathionine beta-synthase: Tfu_0438.
D-Ribose 5-phosphate => 5-Phospho-alpha-D-ribose 1-diphosphate. ATP + D-Ribose 5-phosphate <=> AMP + 5-Phospho-alpha-D-ribose 1-diphosphate (R01049, EC 2.7.6.1). Catalysed by ribose-phosphate pyrophosphokinase: Tfu_0415.
L-Aspartate 4-semialdehyde => L-2,4-Diaminobutanoate. L-Glutamate + L-Aspartate 4-semialdehyde <=> 2-Oxoglutarate + L-2,4-Diaminobutanoate (R06977, EC 2.6.1.76). Catalysed by diaminobutyrate-2-oxoglutarate transaminase: Tfu_0301.
3-Methyl-2-oxobutanoic acid => alpha-Isopropylmalate. alpha-Isopropylmalate + CoA <=> Acetyl-CoA + 3-Methyl-2-oxobutanoic acid + H2O (R01213, EC 2.3.3.13). Catalysed by 2-isopropylmalate synthase: Tfu_0617, Tfu_0850.
alpha-Isopropylmalate => (2R,3S)-3-Isopropylmalate. (2R,3S)-3-Isopropylmalate <=> alpha-Isopropylmalate (R10170, EC 4.2.1.33). Catalysed by 3-isopropylmalate/(R)-2-methylmalate dehydratase large subunit: Tfu_0626; 3-isopropylmalate/(R)-2-methylmalate dehydratase small subunit: Tfu_0627.
(2R,3S)-3-Isopropylmalate => 4-Methyl-2-oxopentanoate. (2R,3S)-3-Isopropylmalate + NAD+ <=> 4-Methyl-2-oxopentanoate + CO2 + NADH + H+ (R10052, EC 1.1.1.85). Catalysed by 3-isopropylmalate dehydrogenase: Tfu_0615.
L-Aspartate <=> Oxaloacetate. L-Aspartate + 2-Oxoglutarate <=> Oxaloacetate + L-Glutamate (R00355, EC 2.6.1.1). Catalysed by aspartate aminotransferase: Tfu_2253, Tfu_2661.
L-Aspartate => L-Asparagine. ATP + L-Aspartate + L-Glutamine + H2O <=> AMP + Diphosphate + L-Asparagine + L-Glutamate (R00578, EC 6.3.5.4). Catalysed by asparagine synthase (glutamine-hydrolysing): Tfu_1145.
L-Glutamate => L-Glutamine. ATP + L-Glutamate + Ammonia <=> ADP + Orthophosphate + L-Glutamine (R00253, EC 6.3.1.2). Catalysed by glutamine synthetase: Tfu_0982, Tfu_0988.
L-Glutamine => L-Glutamate. 2 L-Glutamate + NADP+ <=> L-Glutamine + 2-Oxoglutarate + NADPH + H+ (R00114, EC 1.4.1.13). Catalysed by glutamate synthase (NADPH) large chain: Tfu_1173; glutamate synthase (NADPH) small chain: Tfu_1174.
Glycine <=> L-Serine. 5,10-Methylenetetrahydrofolate + Glycine + H2O <=> Tetrahydrofolate + L-Serine (R00945, EC 2.1.2.1). Catalysed by glycine hydroxymethyltransferase: Tfu_2353.
L-Serine => Pyruvate. L-Serine <=> Pyruvate + Ammonia (R00220, EC 4.3.1.19). Catalysed by threonine dehydratase: Tfu_1741.
(S)-1-Pyrroline-5-carboxylate => L-Proline. L-Proline + NAD+ <=> (S)-1-Pyrroline-5-carboxylate + NADH + H+ (R01248, EC 1.5.1.2). Catalysed by pyrroline-5-carboxylate reductase: Tfu_2708.
L-Histidinol => L-Histidine. L-Histidinol + 2 NAD+ + H2O <=> L-Histidine + 2 NADH + 2 H+ (R01158, EC 1.1.1.23). Catalysed by histidinol dehydrogenase: Tfu_1150.
L-Leucine <=> 4-Methyl-2-oxopentanoate. L-Leucine + 2-Oxoglutarate <=> 4-Methyl-2-oxopentanoate + L-Glutamate (R01090, EC 2.6.1.42). Catalysed by branched-chain amino acid aminotransferase: Tfu_0616, Tfu_2112.

Modules complete in this genome
Valine/isoleucine biosynthesis, pyruvate => valine / 2-oxobutanoate => isoleucine (M00019)
Serine biosynthesis, glycerate-3P => serine (M00020)
Tryptophan biosynthesis, chorismate => tryptophan (M00023)
Histidine biosynthesis, PRPP => histidine (M00026)
Ornithine biosynthesis, glutamate => ornithine (M00028)
Ectoine biosynthesis, aspartate => ectoine (M00033)
Citrate cycle, first carbon oxidation, oxaloacetate => 2-oxoglutarate (M00010)
Glycolysis, core module involving three-carbon compounds (M00002)
PRPP biosynthesis, ribose-5P => PRPP (M00005)
Pentose phosphate pathway, non-oxidative phase, fructose-6P => ribose-5P (M00007)
Proline biosynthesis, glutamate => proline (M00015)
Lysine biosynthesis, succinyl-DAP pathway, aspartate => lysine (M00016)
Threonine biosynthesis, aspartate => homoserine => threonine (M00018)
Isoleucine biosynthesis, threonine => 2-oxobutanoate => isoleucine (M00570)
Leucine biosynthesis, 2-oxoisovalerate => 2-oxoisocaproate (M00432)
Arginine biosynthesis, ornithine => arginine (M00844)
